One subsystem of ecModel_batch (SysBioChalmers/EnzymeConstrained_humanModels), a genome-scale metabolic model of Homo sapiens: 50 reactions and 11 genes.

reaction | equation | compartment | EC | gene rule | PMID
(arm) | 13(S)-HPODE + H+ + NADPH → pmet_HMR_2441 | cytosol | - | PRDX6 or GPX8 or GPX4 or GPX3 or GPX1 | -
(No1) | 1.3275e-08 prot_P30041 [extracellular] + pmet_HMR_2441 [cytosol] → 13(S)-HODE [cytosol] + H2O [cytosol] + NADP+ [cytosol] | several | - | PRDX6 | -
(No2) | 4.1459e-07 prot_Q8TED1 [extracellular] + pmet_HMR_2441 [cytosol] → 13(S)-HODE [cytosol] + H2O [cytosol] + NADP+ [cytosol] | several | - | GPX8 | -
(No3) | 3.0525e-06 prot_P36969 [extracellular] + pmet_HMR_2441 [cytosol] → 13(S)-HODE [cytosol] + H2O [cytosol] + NADP+ [cytosol] | several | - | GPX4 | -
(No4) | 4.1459e-07 prot_P22352 [extracellular] + pmet_HMR_2441 [cytosol] → 13(S)-HODE [cytosol] + H2O [cytosol] + NADP+ [cytosol] | several | - | GPX3 | -
(No5) | 4.1459e-07 prot_P07203 [extracellular] + pmet_HMR_2441 [cytosol] → 13(S)-HODE [cytosol] + H2O [cytosol] + NADP+ [cytosol] | several | - | GPX1 | -
(arm) | H+ + linoleate + NADPH + O2 → pmet_HMR_2455 | cytosol | - | CYP1B1 or CYP1A1 or CYP2U1 or CYP2S1 | -
(No1) | 2.1786e-05 prot_Q16678 [extracellular] + pmet_HMR_2455 [cytosol] → 9(10)-EpOME [cytosol] + H2O [cytosol] + NADP+ [cytosol] | several | - | CYP1B1 | -
(arm) | 9(10)-EpOME + H2O → pmet_HMR_2459 | cytosol | - | EPHX2 or EPHX1 | -
(No1) | pmet_HMR_2459 [cytosol] + 5.5556e-05 prot_P34913 [extracellular] → 9,10-hydroxyoctadec-12(Z)-enoate [cytosol] | several | - | EPHX2 | -
(reversible) (arm) | 9,10-hydroxyoctadec-12(Z)-enoate → pmet_HMR_2459_REV | cytosol | - | EPHX2 or EPHX1 | -
(reversible) (No1) | 5.5556e-05 prot_P34913 [extracellular] + pmet_HMR_2459_REV [cytosol] → 9(10)-EpOME [cytosol] + H2O [cytosol] | several | - | EPHX2 | -
(reversible) (No2) | 0.00020745 prot_P07099 [extracellular] + pmet_HMR_2459_REV [cytosol] → 9(10)-EpOME [cytosol] + H2O [cytosol] | several | - | EPHX1 | -
(No2) | pmet_HMR_2459 [cytosol] + 0.00020745 prot_P07099 [extracellular] → 9,10-hydroxyoctadec-12(Z)-enoate [cytosol] | several | - | EPHX1 | -
(No2) | 2.1786e-05 prot_P04798 [extracellular] + pmet_HMR_2455 [cytosol] → 9(10)-EpOME [cytosol] + H2O [cytosol] + NADP+ [cytosol] | several | - | CYP1A1 | -
(No3) | pmet_HMR_2455 [cytosol] + 2.1786e-05 prot_Q7Z449 [extracellular] → 9(10)-EpOME [cytosol] + H2O [cytosol] + NADP+ [cytosol] | several | - | CYP2U1 | -
(No4) | pmet_HMR_2455 [cytosol] + 2.1786e-05 prot_Q96SQ9 [extracellular] → 9(10)-EpOME [cytosol] + H2O [cytosol] + NADP+ [cytosol] | several | - | CYP2S1 | -
(arm) | H+ + linoleate + NADPH + O2 → pmet_HMR_2456 | endoplasmic reticulum | - | CYP1B1 or CYP1A1 or CYP2U1 or CYP2S1 | -
(No1) | 2.1786e-05 prot_Q16678 [extracellular] + pmet_HMR_2456 [endoplasmic reticulum] → 9(10)-EpOME [endoplasmic reticulum] + H2O [endoplasmic reticulum] + NADP+ [endoplasmic reticulum] | several | - | CYP1B1 | -
(arm) | 9(10)-EpOME + H2O → pmet_HMR_2460 | endoplasmic reticulum | - | EPHX2 or EPHX1 | -
(No1) | 5.5556e-05 prot_P34913 [extracellular] + pmet_HMR_2460 [endoplasmic reticulum] → 9,10-hydroxyoctadec-12(Z)-enoate [endoplasmic reticulum] | several | - | EPHX2 | -
(reversible) (arm) | 9,10-hydroxyoctadec-12(Z)-enoate → pmet_HMR_2460_REV | endoplasmic reticulum | - | EPHX2 or EPHX1 | -
(reversible) (No1) | 5.5556e-05 prot_P34913 [extracellular] + pmet_HMR_2460_REV [endoplasmic reticulum] → 9(10)-EpOME [endoplasmic reticulum] + H2O [endoplasmic reticulum] | several | - | EPHX2 | -
(reversible) (No2) | 0.00020745 prot_P07099 [extracellular] + pmet_HMR_2460_REV [endoplasmic reticulum] → 9(10)-EpOME [endoplasmic reticulum] + H2O [endoplasmic reticulum] | several | - | EPHX1 | -
(No2) | 0.00020745 prot_P07099 [extracellular] + pmet_HMR_2460 [endoplasmic reticulum] → 9,10-hydroxyoctadec-12(Z)-enoate [endoplasmic reticulum] | several | - | EPHX1 | -
(No2) | 2.1786e-05 prot_P04798 [extracellular] + pmet_HMR_2456 [endoplasmic reticulum] → 9(10)-EpOME [endoplasmic reticulum] + H2O [endoplasmic reticulum] + NADP+ [endoplasmic reticulum] | several | - | CYP1A1 | -
(No3) | 2.1786e-05 prot_Q7Z449 [extracellular] + pmet_HMR_2456 [endoplasmic reticulum] → 9(10)-EpOME [endoplasmic reticulum] + H2O [endoplasmic reticulum] + NADP+ [endoplasmic reticulum] | several | - | CYP2U1 | -
(No4) | 2.1786e-05 prot_Q96SQ9 [extracellular] + pmet_HMR_2456 [endoplasmic reticulum] → 9(10)-EpOME [endoplasmic reticulum] + H2O [endoplasmic reticulum] + NADP+ [endoplasmic reticulum] | several | - | CYP2S1 | -
(arm) | H+ + linoleate + NADPH + O2 → pmet_HMR_2457 | cytosol | - | CYP1B1 or CYP1A1 or CYP2U1 or CYP2S1 | -
(No1) | 2.1786e-05 prot_Q16678 [extracellular] + pmet_HMR_2457 [cytosol] → 12(13)-EpOME [cytosol] + H2O [cytosol] + NADP+ [cytosol] | several | - | CYP1B1 | -
(arm) | 12(13)-EpOME + H2O → pmet_HMR_2465 | cytosol | - | EPHX2 or EPHX1 | -
(No1) | 5.5556e-05 prot_P34913 [extracellular] + pmet_HMR_2465 [cytosol] → 12,13-hydroxyoctadec-9(z)-enoate [cytosol] | several | - | EPHX2 | -
(reversible) (arm) | 12,13-hydroxyoctadec-9(z)-enoate → pmet_HMR_2465_REV | cytosol | - | EPHX2 or EPHX1 | -
(reversible) (No1) | 5.5556e-05 prot_P34913 [extracellular] + pmet_HMR_2465_REV [cytosol] → 12(13)-EpOME [cytosol] + H2O [cytosol] | several | - | EPHX2 | -
(reversible) (No2) | 0.00020745 prot_P07099 [extracellular] + pmet_HMR_2465_REV [cytosol] → 12(13)-EpOME [cytosol] + H2O [cytosol] | several | - | EPHX1 | -
(No2) | 0.00020745 prot_P07099 [extracellular] + pmet_HMR_2465 [cytosol] → 12,13-hydroxyoctadec-9(z)-enoate [cytosol] | several | - | EPHX1 | -
(No2) | 2.1786e-05 prot_P04798 [extracellular] + pmet_HMR_2457 [cytosol] → 12(13)-EpOME [cytosol] + H2O [cytosol] + NADP+ [cytosol] | several | - | CYP1A1 | -
(No3) | 2.1786e-05 prot_Q7Z449 [extracellular] + pmet_HMR_2457 [cytosol] → 12(13)-EpOME [cytosol] + H2O [cytosol] + NADP+ [cytosol] | several | - | CYP2U1 | -
(No4) | 2.1786e-05 prot_Q96SQ9 [extracellular] + pmet_HMR_2457 [cytosol] → 12(13)-EpOME [cytosol] + H2O [cytosol] + NADP+ [cytosol] | several | - | CYP2S1 | -
(arm) | H+ + linoleate + NADPH + O2 → pmet_HMR_2458 | endoplasmic reticulum | - | CYP1B1 or CYP1A1 or CYP2U1 or CYP2S1 | -
(No1) | 2.1786e-05 prot_Q16678 [extracellular] + pmet_HMR_2458 [endoplasmic reticulum] → 12(13)-EpOME [endoplasmic reticulum] + H2O [endoplasmic reticulum] + NADP+ [endoplasmic reticulum] | several | - | CYP1B1 | -
(arm) | 12(13)-EpOME + H2O → pmet_HMR_2466 | endoplasmic reticulum | - | EPHX2 or EPHX1 | -
(No1) | 5.5556e-05 prot_P34913 [extracellular] + pmet_HMR_2466 [endoplasmic reticulum] → 12,13-hydroxyoctadec-9(z)-enoate [endoplasmic reticulum] | several | - | EPHX2 | -
(reversible) (arm) | 12,13-hydroxyoctadec-9(z)-enoate → pmet_HMR_2466_REV | endoplasmic reticulum | - | EPHX2 or EPHX1 | -
(reversible) (No1) | 5.5556e-05 prot_P34913 [extracellular] + pmet_HMR_2466_REV [endoplasmic reticulum] → 12(13)-EpOME [endoplasmic reticulum] + H2O [endoplasmic reticulum] | several | - | EPHX2 | -
(reversible) (No2) | 0.00020745 prot_P07099 [extracellular] + pmet_HMR_2466_REV [endoplasmic reticulum] → 12(13)-EpOME [endoplasmic reticulum] + H2O [endoplasmic reticulum] | several | - | EPHX1 | -
(No2) | 0.00020745 prot_P07099 [extracellular] + pmet_HMR_2466 [endoplasmic reticulum] → 12,13-hydroxyoctadec-9(z)-enoate [endoplasmic reticulum] | several | - | EPHX1 | -
(No2) | 2.1786e-05 prot_P04798 [extracellular] + pmet_HMR_2458 [endoplasmic reticulum] → 12(13)-EpOME [endoplasmic reticulum] + H2O [endoplasmic reticulum] + NADP+ [endoplasmic reticulum] | several | - | CYP1A1 | -
(No3) | 2.1786e-05 prot_Q7Z449 [extracellular] + pmet_HMR_2458 [endoplasmic reticulum] → 12(13)-EpOME [endoplasmic reticulum] + H2O [endoplasmic reticulum] + NADP+ [endoplasmic reticulum] | several | - | CYP2U1 | -
(No4) | 2.1786e-05 prot_Q96SQ9 [extracellular] + pmet_HMR_2458 [endoplasmic reticulum] → 12(13)-EpOME [endoplasmic reticulum] + H2O [endoplasmic reticulum] + NADP+ [endoplasmic reticulum] | several | - | CYP2S1 | -

Genes: PRDX6, GPX8, GPX4, GPX3, GPX1, CYP1B1, CYP1A1, CYP2U1, CYP2S1, EPHX2, EPHX1

Subsystem: Linoleate metabolism